KBase model GCF_000006605.1: Thiamine metabolism
Organism: Corynebacterium jeikeium K411
5 reactions and 4 genes.
The model file names no subsystems; reactions are grouped by the subsystem or pathway that their identifiers have in BiGG, VMH, KEGG or MetaCyc, so a group may be only a fragment of its pathway.

1. ATP:4-amino-5-hydroxymethyl-2-methylpyrimidine 5-phosphotransferase, EC 2.7.1.49
   ATP + Toxopyrimidine <=> ADP + H+ + 4-Amino-5-phosphomethyl-2-methylpyrimidine  (cytosol)
   Genes: JK_RS01505
   KEGG R03471

2. ATP:4-amino-2-methyl-5-phosphomethylpyrimidine phosphotransferase, EC 2.7.4.7
   ATP + H+ + 4-Amino-5-phosphomethyl-2-methylpyrimidine <=> ADP + 4-Amino-2-methyl-5-diphosphomethylpyrimidine  (cytosol)
   Genes: JK_RS01505
   KEGG R04509

3. 2-methyl-4-amino-5-hydroxymethylpyrimidine-diphosphate:4-methyl-5-(2-phosphoethyl)-thiazole 2-methyl-4-aminopyridine-5-methenyltransferase, EC 2.5.1.3
   4-Methyl-5--2-phosphoethyl-thiazole + 4-Amino-2-methyl-5-diphosphomethylpyrimidine <=> PPi + Thiamine phosphate  (cytosol)
   Genes: JK_RS04445
   KEGG R03223

4. ATP:thiamin-phosphate phosphotransferase, EC 2.7.4.16
   ATP + H+ + Thiamine phosphate <=> ADP + TPP  (cytosol)
   Genes: JK_RS06275
   KEGG R00617

5. 1-Deoxy-D-xylulose-5-phosphate pyruvate-lyase (carboxylating), EC 2.2.1.7
   Pyruvate + H+ + Glyceraldehyde3-phosphate => CO2 + 1-deoxy-D-xylulose5-phosphate  (cytosol)
   Genes: JK_RS05600
   KEGG R05636

Genes: JK_RS04445, JK_RS01505, JK_RS05600, JK_RS06275